One subsystem of 2024225.0 (lanl/friendlyNets), a genome-scale metabolic model of Prevotella sp. P5-108: 18 reactions and 14 genes.
The model file names no subsystems; reactions are grouped by the subsystem or pathway that their identifiers have in BiGG, VMH, KEGG or MetaCyc, so a group may be only a fragment of its pathway.

1. phosphoenolpyruvate:D-arabinose-5-phosphate C-(1-carboxyvinyl)transferase (phosphate-hydrolysing, 2-carboxy-2-oxoethyl-forming), EC 2.5.1.55, 4.1.2.16
   H2O + Phosphoenolpyruvate + D-Arabinose5-phosphate -> 3-Deoxy-D-manno-octulosonate8-phosphate + Phosphate  (cytosol)
   Genes: WP_022310189.1

2. 3-Deoxy-D-manno-octulosonate-8-phosphate 8-phosphohydrolase, EC 3.1.3.45
   H2O + 3-Deoxy-D-manno-octulosonate8-phosphate -> KDO + Phosphate  (cytosol)
   Genes: WP_094466790.1

3. CTP:3-deoxy-D-manno-octulosonate cytidylyltransferase, EC 2.7.7.38
   CTP + KDO -> CMP-KDO + PPi + H+  (cytosol)
   Genes: WP_022311504.1

4. CMP-3-deoxy-D-manno-oct-2-ulosonate:(KDO)-lipid IVA 3-deoxy-D-manno-oct-2-ulosonate transferase, EC 2.4.99.13
   KDO-lipid IV(A) + CMP-KDO <-> CMP + H+ + kdo2-lipid iva  (cytosol)
   Genes: WP_094421904.1

5. Endotoxin Synthesis (lauroyl transferase), EC 2.3.1.-, 2.3.1.241
   kdo2-lipid iva + Dodecanoyl-ACP -> Lauroyl-KDO2-lipid IV(A) + ACP  (cytosol)
   Genes: WP_094466268.1

6. Endotoxin Synthesis (myristoyl transferase), EC 2.3.1.-
   Lauroyl-KDO2-lipid IV(A) + Myristoyl-ACP -> kdo2-lipid a + ACP  (cytosol)

7. CMP-3-deoxy-D-manno-oct-2-ulosonate:lipid IVA 3-deoxy-D-manno-oct-2-ulosonate transferase, EC 2.4.99.12
   CMP-KDO + Lipid IV(A) <-> CMP + H+ + KDO-lipid IV(A)  (cytosol)
   Genes: WP_094421904.1

8. (R)-3-Hydroxytetradecanoly-[acyl-carrier-protein]:UDP-N-acetyl-glucosamine 3-O-(3-hydroxytetradecanoyl)transferase, EC 2.3.1.129
   UDP-N-acetylglucosamine + H+ + HMA -> UDP-3-O-(beta-hydroxymyristoyl)-N-acetylglucosamine + ACP  (cytosol)
   Genes: WP_022310954.1 or WP_094467014.1 or WP_094387202.1

9. UDP-3-O-[(3R)-3-hydroxymyristoyl]-N-acetylglucosamine amidohydrolase, EC 3.5.1.108
   UDP-3-O-(beta-hydroxymyristoyl)-N-acetylglucosamine + H2O <-> Acetate + UDP-3-O-(beta-hydroxymyristoyl)-D-glucosamine  (cytosol)
   Genes: WP_022310278.1

10. (3R)-3-hydroxymyristoyl-[acyl-carrier protein]:UDP-3-O-[(3R)-3-hydroxymyristoyl]-alpha-D-glucosamine N-acetyltransferase, EC 2.3.1.191
   UDP-3-O-(beta-hydroxymyristoyl)-D-glucosamine + HMA -> UDP-2,3-bis(3-hydroxytetradecanoyl)glucosamine + ACP  (cytosol)
   Genes: WP_094388219.1

11. UDP-2,3-bis(3-hydroxytetradecanoyl)glucosamine:2,3-bis-(3-hydroxytetradecanoyl)-alpha-D-glucosaminyl-1-phosphate 2,3-bis(3-hydroxytetradecanoyl)-glucosaminyltransferase, EC 2.4.1.182
   UDP-2,3-bis(3-hydroxytetradecanoyl)glucosamine + Lipid X <-> UDP + Lipid A disaccharide  (cytosol)
   Genes: WP_094467064.1 or WP_094466249.1

12. ATP:2,3,2',3'-tetrakis(3-hydroxytetradecanoyl)-D-glucosaminyl-beta-D-1,6-glucosaminyl-alpha-phosphate 4-O'-phosphotransferase, EC 2.7.1.130
   Lipid A disaccharide + ATP -> Lipid IV(A) + ADP + H+  (cytosol)
   Genes: WP_094466509.1

13. UDP-2,3-bis[(3R)-3-hydroxymyristoyl]-alpha-D-glucosamine 2,3-bis[(3R)-3-hydroxymyristoyl]-beta-D-glucosaminyl 1-phosphate phosphohydrolase, EC 3.6.1.54
   H2O + UDP-2,3-bis(3-hydroxytetradecanoyl)glucosamine -> 2 H+ + UMP + Lipid X  (cytosol)
   Genes: WP_022310111.1

14. D-glycero-beta-D-manno-heptose-7-phosphate aldose-ketose-isomerase, EC 5.3.1.28
   Sedoheptulose7-phosphate -> D-Glycero-D-manno-heptose7-phosphate  (cytosol)

15. ATP:D-glycero-beta-D-manno-heptose 7-phosphate 1-phosphotransferase, EC 2.7.1.167
   D-Glycero-D-manno-heptose7-phosphate + ATP -> D-Glycero-D-manno-heptose1-7-bisphosphate + ADP + H+  (cytosol)

16. D-glycero-beta-D-manno-heptose 1,7-bisphosphate 7-phosphohydrolase, EC 3.1.3.82
   H2O + D-Glycero-D-manno-heptose1-7-bisphosphate -> D-Glycero-D-manno-heptose1-phosphate + Phosphate  (cytosol)

17. ATP:D-glycero-beta-D-manno-heptose 1-phosphate adenylyltransferase, EC 2.7.7.70
   ATP + D-Glycero-D-manno-heptose1-phosphate -> ADP-D-glycero-D-manno-heptose + PPi  (cytosol)

18. ADP-D-glycero-D-manno-heptose 6-epimerase, EC 5.1.3.20
   ADP-D-glycero-D-manno-heptose -> ADP-L-glycero-D-manno-heptose  (cytosol)

Genes: WP_094466509.1, WP_022310189.1, WP_094466790.1, WP_094467064.1, WP_094466249.1, WP_094388219.1, WP_022310278.1, WP_022311504.1, WP_094466268.1, WP_094421904.1, WP_022310954.1, WP_094467014.1, WP_094387202.1, WP_022310111.1

Subsystem: Lipopolysaccharide biosynthesis